SwL1_transposed_filled_constrained (YahyaFarooqi/AntiGEM): genome-scale metabolic model of Bacillus subtilis subsp. subtilis str. 168
File SwL1_transposed_filled_constrained.xml in the GitHub repository YahyaFarooqi/AntiGEM.

The model has 350 reactions, 355 metabolites and 345 genes. Metabolites by compartment: cytosol 333, extracellular space 22.
The model file names no subsystems; reactions are grouped by the subsystem or pathway that their identifiers have in BiGG, VMH, KEGG or MetaCyc, so a group may be only a fragment of its pathway.

Subsystems (reactions, genes):
- Nucleotide Salvage Pathway: 31, 26
- Lipids: 28, 21
- Cofactor and Prosthetic Group Biosynthesis: 24, 24
- Membrane Lipid Metabolism: 17, 10
- Cell Envelope Biosynthesis: 17, 18
- Purine and Pyrimidine Biosynthesis: 16, 15
- Exchange and demand reactions: 15, 0
- Transport: 14, 20
- Valine, leucine, and isoleucine metabolism: 14, 13
- Amino acids and related molecules: 12, 12
- Tyrosine, Tryptophan, and Phenylalanine Metabolism: 12, 13
- Glycolysis / Gluconeogenesis: 10, 14
- Arginine and proline metabolism: 10, 15
- Threonine and Lysine Metabolism: 9, 11
- Cell wall: 9, 13
- Folate Metabolism: 8, 10
- Transport, extracellular: 7, 2
- Citric Acid Cycle: 7, 12
- Methionine Metabolism: 7, 6
- Fatty acid synthesis: 7, 9
- Histidine metabolism: 6, 6
- Fatty Acid Degradation: 5, 9
- Pentose phosphate pathway: 5, 4
- Alanine and Aspartate Metabolism: 4, 6
- Glycine and Serine Metabolism: 4, 4
- Nucleotides and nucleic acids: 4, 6
- Membrane bioenergetics: 3, 10
- Alternate Carbon Metabolism: 3, 3
- Anaplerotic Reactions: 3, 3
- Valine, leucine and isoleucine degradation: 3, 4
- Pyruvate metabolism: 2, 2
- Coenzymes and prosthetic groups: 2, 2
- Biomass and maintenance functions: 2, 0
- Oxidative Phosphorylation: 2, 12
- Nucleotide Metabolism: 2, 2
- Terpenoid backbone biosynthesis: 2, 0
- Teichoic acid biosynthesis: 2, 3
- Glutamate metabolism: 2, 3
- Glyoxylate and dicarboxylate metabolism: 2, 4
- Ubiquinone and other terpenoid-quinone biosynthesis: 1, 1
- Methane metabolism: 1, 4
- Fructose and mannose metabolism: 1, 2
- Sulfur metabolism: 1, 1
- Purine metabolism (De novo): 1, 2
- Glycerolipid metabolism: 1, 2
- ROS Detoxification: 1, 3
- Cholesterol metabolism: 1, 0
- Purine metabolism: 1, 1
- Folate biosynthesis: 1, 1
- Butanoate metabolism: 1, 0
- Glycerophospholipid metabolism: 1, 1
- Pyrimidine metabolism: 1, 1
- Nucleotides: 1, 1
- Carbohydrates and related molecules: 1, 3
- Photorespiration/Glyoxylate Degredation: 1, 2
- Phosphate and sulfur: 1, 2
- Aminosugars metabolism: 1, 2

Biomass reaction B subtilis biomass  demand: 0.000367 10-Formyltetrahydrofolate + 0.266902 L-Alanine + 0.00467 AMP + 0.193021 L-Arginine + 0.147987 L-Asparagine + 0.148014 L-Aspartate + 105.053 ATP + 0.003205 Calcium + 5e-06 Cardiolipin B subtilis + 0.000251 CDP + 0.001042 CMP + 0.038902 CTP + 0.05699 L-Cysteine + 0.00011 Diglucosyl 1 2 diacylglycerol + 0.022982 DATP + 0.01738 DCTP + 0.017398 DGTP + 0.022899 DTTP + 0.00345 Iron (Fe3+) + 0.00018 GDP + 0.260335 L-Glutamine + 0.260378 L-Glutamate + 0.408288 Glycine + 0.000503 GMP + 0.003624 Glycerol teichoic acid n45 unlinked unsubstituted + 0.002347 Glycerol teichoic acid n45 unlinked D ala substituted + 0.001819 Glycerol teichoic acid n45 unlinked glucose substituted + 0.062667 GTP + 105 H2O + 0.081739 L-Histidine + 0.269905 L-Isoleucine + 0.706312 Potassium + 0.346445 L-Leucine + 7e-06 Lipoteichoic acid n24 linked glucose substituted + 6e-06 Lipoteichoic acid n24 linked N acetyl D glucosamine + 1.8e-05 Lipoteichoic acid n24 linked D alanine substituted + 1.5e-05 Lipoteichoic acid n24 linked unsubstituted + 0.323093 L-Lysine + 2.2e-05 Lysylphophatidylglycerol + 8.6e-05 Monoglucosyl 1 2 diacylglycerol + 0.113326 L-Methionine + 0.101714 Magnesium + 0.000266 Menaquinol 7 + 0.016164 Nicotinamide adenine dinucleotide + 0.000934 Nicotinamide adenine dinucleotide phosphate + 0.000216 Nicotinamide adenine dinucleotide phosphate - reduced + 0.101817 Peptidoglycan subunit of Bacillus subtilis + 0.000176 Phosphatidylglycerol B subtils + 0.175939 L-Phenylalanine + 0.000918 Diphosphate + 0.160642 L-Proline + 0.00056 Phosphatidylethanolamine B subtilis + 0.216213 L-Serine + 6.6e-05 Triglucosyl 1 2 diacylglycerol + 0.003112 Minor teichoic acid acetylgalactosamine glucose phosphate n30 + 0.186317 L-Threonine + 0.054336 L-Tryptophan + 0.110824 L-Tyrosine + 0.041501 UTP + 0.306734 L-Valine => 104.997 ADP + 105 H+ + 104.986 Phosphate